Thiamin biosynthesis in Shewanella woodyi ATCC 51908
Subsystem of Shewanella_woodyi_ATCC_51908_SEED_model (yw595/SEED), a genome-scale metabolic model of Shewanella woodyi ATCC 51908. It holds 5 reactions and 3 genes.

- H2O + AIR ⇌ 0.5 O2 + Phosphate + 2 H+ + Glycolaldehyde + Toxopyrimidine in the cytosol. 4-amino-5-hydroxymethyl-2-methylpyrimidine synthetase, encoded by peg.2666.
- ATP + Toxopyrimidine ⇌ ADP + 4-Amino-5-phosphomethyl-2-methylpyrimidine in the cytosol. ATP:4-amino-5-hydroxymethyl-2-methylpyrimidine 5-phosphotransferase (EC 2.7.1.49), encoded by peg.2664.
- ATP + 4-Amino-5-phosphomethyl-2-methylpyrimidine ⇌ ADP + 4-Amino-2-methyl-5-diphosphomethylpyrimidine in the cytosol. ATP:4-amino-2-methyl-5-phosphomethylpyrimidine phosphotransferase (EC 2.7.4.7), encoded by peg.2664.
- H+ + 4-Methyl-5--2-phosphoethyl-thiazole + 4-Amino-2-methyl-5-diphosphomethylpyrimidine ⇌ PPi + Thiamine phosphate in the cytosol. 2-Methyl-4-amino-5-hydroxymethylpyrimidine-diphosphate:4-methyl-5- (EC 2.5.1.3), encoded by peg.2664.
- ATP + Thiamine phosphate ⇌ ADP + TPP in the cytosol. ATP:thiamin-phosphate phosphotransferase (EC 2.7.4.16), encoded by peg.1438.